# De Novo Triacylglycerol Biosynthesis TG(i-20:0/i-14:0/i-19:0) (SMP0107512, PW108553)

Organism: Rattus norvegicus
Category: Metabolite Pathway / Metabolic

## Description
A triglyceride (TG, triacylglycerol, TAG, or triacylglyceride) is an ester derived from glycerol and three fatty acids. Triglycerides are the main constituents of body fat in humans and other animals, as well as vegetable fat. They are also present in the blood to enable the bidirectional transference of adipose fat and blood glucose from the liver, and are a major component of human skin oils (Wikipedia). De novo biosynthesis of triglycerides is also known as the phosphatidic acid pathway, and it is mainly associated with the liver and adipose tissue. All membrane-localized enzymes are coloured dark green in the image. First, dihydroxyacetone phosphate (or glycerone phosphate) from glycolysis is used by the cytosolic enzyme glycerol-3-phosphate dehydrogenase [NAD(+)] to synthesize sn-glycerol 3-phosphate. Second, the mitochondrial outer membrane enzyme glycerol-3-phosphate acyltransferase esterifies an acyl-group to the sn-1 position of sn-glycerol 3-phosphate to form 1-acyl-sn-glycerol 3-phosphate (lysophosphatidic acid or LPA). The next three steps are localized to the endoplasmic reticulum membrane. The enzyme 1-acyl-sn-glycerol-3-phosphate acyltransferase converts LPA into phosphatidic acid (1,2-diacyl-sn-glycerol 3-phosphate) by esterifying an acyl-group to the sn-2 position of the glycerol backbone. Next, magnesium-dependent phosphatidate phosphatase catalyzes the conversion of phosphatidic acid into diacylglycerol. Last, the enzyme diacylglycerol O-acyltransferase synthesizes triacylglycerol from diacylglycerol and a fatty acyl-CoA.

## Reactions and transport
1. NADH + Dihydroxyacetone phosphate + Hydrogen Ion => NAD + Glycerol 3-phosphate; catalyst: Glycerol-3-phosphate dehydrogenase [NAD(+)], cytoplasmic (Gpd1l)
2. Isoeicosanoyl-CoA + Glycerol 3-phosphate => Coenzyme A + LPA(i-20:0/0:0); catalyst: Glycerol-3-phosphate acyltransferase 2, mitochondrial (Gpat2)
3. Transport: LPA(i-20:0/0:0) [Mitochondrial Outer Membrane] => LPA(i-20:0/0:0) [Endoplasmic Reticulum Membrane]
4. LPA(i-20:0/0:0) + Isotetradecanoyl-CoA => Coenzyme A + PA(i-20:0/i-14:0); catalyst: 1-acylglycerol-3-phosphate O-acyltransferase 1
5. Water + PA(i-20:0/i-14:0) => Phosphate + DG(i-20:0/i-14:0/0:0); catalyst: Lipin 2
6. Isononadecanoyl-CoA + DG(i-20:0/i-14:0/0:0) => Coenzyme A + TG(i-20:0/i-14:0/i-19:0); catalyst: Diacylglycerol O-acyltransferase (Dgat1)

## Linked pathways
Glycolysis via Dihydroxyacetone phosphate

## Proteins
Glycerol-3-phosphate dehydrogenase [NAD(+)] (Gpd1l, D3ZAP9); Glycerol-3-phosphate acyltransferase 2, mitochondrial (Gpat2, D3ZI76); 1-acylglycerol-3-phosphate O-acyltransferase 1; Lipin 2; Diacylglycerol O-acyltransferase 1 (Dgat1, Q9ERM3)

## Metabolites
Coenzyme A; DG(i-20:0/i-14:0/0:0); Dihydroxyacetone phosphate; Glycerol 3-phosphate; Hydrogen Ion; Isoeicosanoyl-CoA; Isononadecanoyl-CoA; Isotetradecanoyl-CoA; LPA(i-20:0/0:0); NAD; NADH; PA(i-20:0/i-14:0); Phosphate; TG(i-20:0/i-14:0/i-19:0); Water

## References
PMID 15057822, PMID 22673903